D-Glutamine and D-glutamate metabolism in Gardnerella vaginalis
Subsystem of 2702.167 (emmamglass/bacterialvaginosis_interactions), a genome-scale metabolic model of Gardnerella vaginalis. It holds 3 reactions and 5 genes.
The model file names no subsystems; reactions are grouped by the subsystem or pathway that their identifiers have in BiGG, VMH, KEGG or MetaCyc, so a group may be only a fragment of its pathway.
Identifiers like ndk:I601_2734 are KEGG genes, often of other species, which seem to stand in for this genome's matching genes.

reaction | equation | compartment | EC | gene rule | PMID
rxn02286_c: UDP-N-acetylmuramate:L-alanine ligase (ADP-forming) | ATP + L-Alanine + UDP-MurNAc => UDP-N-acetylmuramoyl-L-alanine + ADP + Phosphate + H+ | cytosol | 6.3.2.8 | ndk:I601_2734 or gvg:HMPREF0421_20475 | -
rxn02008_c: UDP-N-acetylmuramoyl-L-alanine:D-glutamate ligase(ADP-forming) | D-Glutamate + UDP-N-acetylmuramoyl-L-alanine + ATP => UDP-N-acetylmuramoyl-L-alanyl-D-glutamate + ADP + Phosphate + H+ | cytosol | 6.3.2.9 | gvg:HMPREF0421_20472 or jli:EXU32_08840 | -
rxn00193_c: Glutamate Racemase | L-Glutamate <=> D-Glutamate | cytosol | 5.1.1.3 | gvg:HMPREF0421_20490 | -

Genes: ndk:I601_2734, gvg:HMPREF0421_20475, gvg:HMPREF0421_20472, jli:EXU32_08840, gvg:HMPREF0421_20490